One subsystem of 997890.6 (emmamglass/PATHGENN), a genome-scale metabolic model of Bacteroides uniformis CL03T12C37: 15 reactions and 16 genes.
The model file names no subsystems; reactions are grouped by the subsystem or pathway that their identifiers have in BiGG, VMH, KEGG or MetaCyc, so a group may be only a fragment of its pathway.
Identifiers like sdz:Asd1617_00381 are KEGG genes, often of other species, which seem to stand in for this genome's matching genes.

1. (R)-Pantoate:NADP+ 2-oxidoreductase, EC 1.1.1.169
   Pantoate + NADP <-> 2-Dehydropantoate + NADPH + H+  (cytosol)
   Genes: sdz:Asd1617_00381 or bun:Bun01g_08640 or hfr:G5S34_03935

2. 3-CH3-2-OXOBUTANOATE-OH-CH3-XFER-RXN, EC 2.1.2.11
   3-Methyl-2-oxobutanoate + H2O + 5-10-Methylenetetrahydrofolate <-> Tetrahydrofolate + 2-Dehydropantoate  (cytosol)
   Genes: bun:Bun01g_28530

3. ATP:pantothenate 4'-phosphotransferase, EC 2.7.1.33, 2.7.1.34
   Pantetheine + ATP <-> Phosphopantetheine + ADP + H+  (cytosol)
   Genes: bun:Bun01g_36470 or bun:Bun01g_36210

4. [Acyl-carrier-protein] 4'-pantetheine-phosphohydrolase, EC 3.1.4.14
   H2O + ACP <-> apo-ACP + 2 H+ + Phosphopantetheine  (cytosol)
   Genes: bun:Bun01g_23960

5. Pantetheine-Phosphate Adenylyltransferase, EC 2.7.7.3
   ATP + Phosphopantetheine -> Dephospho-CoA + PPi  (cytosol)
   Genes: bun:Bun01g_06380

6. Dephospho-Coa Kinase, EC 2.7.1.24
   ATP + Dephospho-CoA -> ADP + CoA + H+  (cytosol)
   Genes: pdt:Prede_1602 or bun:Bun01g_33740

7. CoA:apo-[acyl-carrier-protein] pantetheinephosphotransferase, EC 2.7.8.-, 2.7.8.7
   apo-ACP + CoA <-> Adenosine 3-5-bisphosphate + ACP  (cytosol)
   Genes: bun:Bun01g_21100

8. ATP:pantothenate 4'-phosphotransferase, EC 2.7.1.33
   N-Pantothenoylcysteine + ATP <-> ADP + H+ + (R)-4'-Phosphopantothenoyl-L-cysteine  (cytosol)
   Genes: bun:Bun01g_36470 or bun:Bun01g_36210

9. N-[(R)-4'-Phosphopantothenoyl]-L-cysteine carboxy-lyase, EC 4.1.1.36
   (R)-4'-Phosphopantothenoyl-L-cysteine + H+ -> Phosphopantetheine + CO2  (cytosol)
   Genes: bun:Bun01g_31310

10. Acetolactate Synthase, EC 2.2.1.6
   2 Pyruvate + H+ -> ALCTT + CO2  (cytosol)
   Genes: bun:Bun01g_37760 or bun:Bun01g_37770

11. 2,3-Dihydroxy-3-Methylbutanoate:Nadp+ Oxidoreductase (Isomerizing), EC 1.1.1.86
   NADPH + H+ + ALCTT <-> NADP + 2,3-Dihydroxy-isovalerate  (cytosol)
   Genes: bun:Bun01g_37740

12. 2,3-Dihydroxy-3-methylbutanoate hydro-lyase, EC 4.2.1.9
   2,3-Dihydroxy-isovalerate -> H2O + 3-Methyl-2-oxobutanoate  (cytosol)
   Genes: bun:Bun01g_37780

13. ATP:pantothenate 4-phosphotransferase
   H2O [cytosol] + ATP [cytosol] + PAN [extracellular] -> ADP [cytosol] + Phosphate [cytosol] + H+ [cytosol] + PAN [cytosol]

14. ATP:pantothenate 4'-phosphotransferase, EC 2.7.1.33
   PAN + ATP <-> ADP + H+ + 4-phosphopantothenate  (cytosol)
   Genes: bun:Bun01g_36470 or bun:Bun01g_36210

15. (R)-4'-Phosphopantothenate:L-Cysteine Ligase, EC 6.3.2.5
   4-phosphopantothenate + CTP + L-Cysteine -> CMP + PPi + 2 H+ + (R)-4'-Phosphopantothenoyl-L-cysteine  (cytosol)
   Genes: bun:Bun01g_31310

Genes: sdz:Asd1617_00381, bun:Bun01g_08640, hfr:G5S34_03935, bun:Bun01g_31310, bun:Bun01g_21100, bun:Bun01g_36470, bun:Bun01g_36210, bun:Bun01g_37760, bun:Bun01g_37770, bun:Bun01g_28530, bun:Bun01g_37780, bun:Bun01g_23960, bun:Bun01g_06380, bun:Bun01g_37740, pdt:Prede_1602, bun:Bun01g_33740

Subsystem: Pantothenate and CoA biosynthesis